Bile acid synthesis in Homo sapiens (part 5 of 5)
Subsystem of Male whole body metabolic reconstruction, Harvetta. (Digital-Metabolic-Twin-Centre/gpuGEM), a genome-scale metabolic model of Homo sapiens. It holds 835 reactions and 54 genes.

678. Xanthosine-5-Phosphate:Ammonia Ligase (AMP-Forming), EC 6.3.4.1
   Ammonia + Adenosine triphosphate + Xanthylic acid → 2 Hydrogen Ion + Adenosine monophosphate + Pyrophosphate + Guanosine monophosphate  (cytosol)
   Genes: GMPS

679. Palmitoyl Coenzyme A Hydrolase
   Water + Propionyl-CoA ⇌ Hydrogen Ion + Coenzyme A + Propionic acid  (cytosol)
   Genes: ACOT6 or ACOT1 or BAAT

680. Alcohol Dehydrogenase Bile Acid Biosynthesis
   NAD + "3 alpha,7 alpha,26-Trihydroxy-5beta-cholestane" ⇌ Hydrogen Ion + NADH + "3a,7a-Dihydroxy-5b-cholestan-26-al"  (cytosol)
   Genes: (ADH1A and ADH1B and ADH1C) or ADH6 or ADH7 or ADH5 or ADH4

681. "3Alpha, 7Alpha-Dihydroxy-5Beta-Cholestan-26-Al:NAD+ Oxidoreductase Bile Acid Biosynthesis"
   Water + NAD + "3a,7a-Dihydroxy-5b-cholestan-26-al" ⇌ 2 Hydrogen Ion + NADH + "3a,7a-Dihydroxycoprostanic acid"  (cytosol)
   Genes: ALDH3A2 or ALDH2 or ALDH1B1 or ALDH9A1 or ALDH7A1

682. RE1807C
   Water + NADP + "3a,7a-Dihydroxy-5b-cholestan-26-al" ⇌ 2 Hydrogen Ion + NADPH + "3a,7a-Dihydroxycoprostanic acid"  (cytosol)

683. RE2626C
   Water + NADP + "3a,7a,12a-Trihydroxy-5b-cholestan-26-al" ⇌ 2 Hydrogen Ion + NADPH + "3a,7a,12a-Trihydroxy-5b-cholestanoic acid"  (cytosol)

684. Palmitoyl Coenzyme A Hydrolase
   Water + Propionyl-CoA ⇌ Hydrogen Ion + Coenzyme A + Propionic acid  (cytosol)
   Genes: ACOT6 or ACOT1 or BAAT

685. Aldehyde Dehydrogenase (NAD+)
   2 Hydrogen Ion + NADH + "3a,7a,12a-Trihydroxy-5b-cholestanoic acid" ⇌ Water + NAD + "3a,7a,12a-Trihydroxy-5b-cholestan-26-al"  (cytosol)
   Genes: ALDH9A1 or ALDH3A1

686. Xanthosine-5-Phosphate:Ammonia Ligase (AMP-Forming), EC 6.3.4.1
   Ammonia + Adenosine triphosphate + Xanthylic acid → 2 Hydrogen Ion + Adenosine monophosphate + Pyrophosphate + Guanosine monophosphate  (cytosol)
   Genes: GMPS

687. "Cytochrome P450, Family 46, Subfamily A, Polypeptide 1", EC 1.14.13.98
   Oxygen + Hydrogen Ion + NADPH + Cholesterol → Water + NADP + 24-Hydroxycholesterol  (endoplasmic reticulum)
   Genes: CYP46A1

688. Oxysterol 7-Alpha-Hydroxylase, EC 1.14.13.99
   Oxygen + Hydrogen Ion + NADPH + 24-Hydroxycholesterol → Water + NADP + "(24S)-7Alpha,24-Dihydroxycholesterol"  (endoplasmic reticulum)
   Genes: CYP39A1

689. Choloyl Coenzyme A:Glycine N-Choloyltransferase Bile Acid Biosynthesis, EC 2.3.1.65
   Glycine + Choloyl-CoA ⇌ Coenzyme A + Glycocholic acid  (cytosol)
   Genes: BAAT

690. Palmitoyl Coenzyme A Hydrolase
   Water + Choloyl-CoA → Hydrogen Ion + Coenzyme A + Cholic acid  (cytosol)
   Genes: ACOT6 or ACOT1 or BAAT or ACOT8

691. "3Alpha, 7Alpha-Dihydroxy-5Beta-Cholestan-26-Al:NAD+ Oxidoreductase Bile Acid Biosynthesis"
   Water + NAD + "3a,7a-Dihydroxy-5b-cholestan-26-al" ⇌ 2 Hydrogen Ion + NADH + "3a,7a-Dihydroxycoprostanic acid"  (cytosol)
   Genes: ALDH3A2 or ALDH2 or ALDH1B1 or ALDH9A1 or ALDH7A1

692. RE1807C
   Water + NADP + "3a,7a-Dihydroxy-5b-cholestan-26-al" ⇌ 2 Hydrogen Ion + NADPH + "3a,7a-Dihydroxycoprostanic acid"  (cytosol)

693. Alcohol Dehydrogenase Bile Acid Biosynthesis
   NAD + "3 alpha,7 alpha,26-Trihydroxy-5beta-cholestane" ⇌ Hydrogen Ion + NADH + "3a,7a-Dihydroxy-5b-cholestan-26-al"  (cytosol)
   Genes: (ADH1A and ADH1B and ADH1C) or ADH6 or ADH7 or ADH5 or ADH4

694. RE1803C, EC 1.14.13.17
   Oxygen + Hydrogen Ion + NADPH + 27-Hydroxycholesterol → Water + NADP + "7-a,27-Dihydroxycholesterol"  (cytosol)

695. "Cholest-5-Ene-3Beta, 7Alpha-Diol 3Beta-Dehydrogenase", EC 1.1.1.181
   NAD + "7-a,27-Dihydroxycholesterol" → Hydrogen Ion + NADH + "7Alpha,26-Dihydroxycholest-4-En-3-One"  (cytosol)
   Genes: HSD3B7

696. Delta4-3-Oxosteroid 5Beta-Reductase, EC 1.3.1.3
   Hydrogen Ion + NADPH + "7Alpha,26-Dihydroxycholest-4-En-3-One" → NADP + "7Alpha,26-Dihydroxy-5Beta-Cholestan-3-One"  (cytosol)
   Genes: AKR1D1

697. 3Alpha-Hydroxysteroid 3-Dehydrogenase (Si-Specific), EC 1.1.1.50
   Hydrogen Ion + NADPH + "7Alpha,26-Dihydroxy-5Beta-Cholestan-3-One" → NADP + "3 alpha,7 alpha,26-Trihydroxy-5beta-cholestane"  (cytosol)
   Genes: AKR1C4

698. RE2625C
   NAD + 27-Deoxy-5b-cyprinol ⇌ Hydrogen Ion + NADH + "3a,7a,12a-Trihydroxy-5b-cholestan-26-al"  (cytosol)

699. RE3252C
   "5Beta-Cholestane-3Alpha,7Alpha,12Alpha,27,27-Pentaol" ⇌ Water + "3a,7a,12a-Trihydroxy-5b-cholestan-26-al"  (cytosol)

700. RE2626C
   Water + NADP + "3a,7a,12a-Trihydroxy-5b-cholestan-26-al" ⇌ 2 Hydrogen Ion + NADPH + "3a,7a,12a-Trihydroxy-5b-cholestanoic acid"  (cytosol)

701. RE3251C
   Oxygen + Hydrogen Ion + NADPH + 27-Deoxy-5b-cyprinol → Water + NADP + "5Beta-Cholestane-3Alpha,7Alpha,12Alpha,27,27-Pentaol"  (cytosol)

702. Cholesterol 25-Hydroxylase, EC 1.14.99.38
   Oxygen + Hydrogen Ion + NADPH + Cholesterol → Water + NADP + 27-Hydroxycholesterol  (cytosol)
   Genes: CH25H

703. Aldehyde Dehydrogenase (NAD+)
   2 Hydrogen Ion + NADH + "3a,7a,12a-Trihydroxy-5b-cholestanoic acid" ⇌ Water + NAD + "3a,7a,12a-Trihydroxy-5b-cholestan-26-al"  (cytosol)
   Genes: ALDH9A1 or ALDH3A1

704. Choloyl Coenzyme A:Glycine N-Choloyltransferase Bile Acid Biosynthesis, EC 2.3.1.65
   Taurine + Choloyl-CoA ⇌ Coenzyme A + Taurocholic acid  (cytosol)
   Genes: BAAT

705. Bile Acid-CoA:Amino Acid N-Acyltransferase, EC 2.3.1.65
   Taurine + Chenodeoxycholoyl-CoA ⇌ Coenzyme A + Taurochenodesoxycholic acid  (cytosol)
   Genes: BAAT

706. Taurochenodeoxycholic acid 6alpha-hydroxylase
   Oxygen + NADPH + Taurochenodesoxycholic acid → Water + NADP + Taurohyocholate  (cytosol)
   Genes: CYP3A4

707. UDP-Glucuronosyltransferase (UGT) cytosolic (lithocholic acid)
   Uridine diphosphate glucuronic acid + Lithocholic acid → Uridine 5'-diphosphate + "Lithocholic acid-24glucuronide, CDCA-24G"  (cytosol)
   Genes: UGT1A3 or UGT2B7 or UGT2A1 or UGT2A3

708. UDP-Glucuronosyltransferase (UGT) ER (lithocholic acid)
   Uridine diphosphate glucuronic acid + Lithocholic acid → Uridine 5'-diphosphate + "Lithocholic acid-24glucuronide, CDCA-24G"  (endoplasmic reticulum)
   Genes: UGT1A3 or UGT2B7 or UGT2A1 or UGT2A3

709. UDP-Glucuronosyltransferase (UGT) cytosolic (lithocholic acid)
   Uridine diphosphate glucuronic acid + Lithocholic acid → Uridine 5'-diphosphate + "Lithocholic acid-3glucuronide, CDCA-3G"  (cytosol)
   Genes: UGT2B7 or UGT2A1 or UGT2A3

710. UDP-Glucuronosyltransferase (UGT) ER (lithocholic acid)
   Uridine diphosphate glucuronic acid + Lithocholic acid → Uridine 5'-diphosphate + "Lithocholic acid-3glucuronide, CDCA-3G"  (endoplasmic reticulum)
   Genes: UGT2B7 or UGT2A1 or UGT2A3

711. Bile Acid-CoA:Amino Acid N-Acyltransferase
   Adenosine triphosphate + Taurine + Lithocholic acid → Hydrogen Ion + Adenosine monophosphate + Pyrophosphate + Lithocholyltaurine  (cytosol)
   Genes: BAAT

712. Bile Acid-CoA:Amino Acid N-Acyltransferase
   Adenosine triphosphate + Taurine + Lithocholic acid → Hydrogen Ion + Adenosine monophosphate + Pyrophosphate + Lithocholyltaurine  (compartment x)
   Genes: BAAT

713. UDP-Glucuronosyltransferase (UGT) cytosolic (lithocholic acid)
   Uridine diphosphate glucuronic acid + Lithocholic acid → Uridine 5'-diphosphate + "Lithocholic acid-24glucuronide, CDCA-24G"  (cytosol)
   Genes: UGT1A3 or UGT2B7 or UGT2A1 or UGT2A3

714. UDP-Glucuronosyltransferase (UGT) ER (lithocholic acid)
   Uridine diphosphate glucuronic acid + Lithocholic acid → Uridine 5'-diphosphate + "Lithocholic acid-24glucuronide, CDCA-24G"  (endoplasmic reticulum)
   Genes: UGT1A3 or UGT2B7 or UGT2A1 or UGT2A3

715. UDP-Glucuronosyltransferase (UGT) cytosolic (lithocholic acid)
   Uridine diphosphate glucuronic acid + Lithocholic acid → Uridine 5'-diphosphate + "Lithocholic acid-3glucuronide, CDCA-3G"  (cytosol)
   Genes: UGT2B7 or UGT2A1 or UGT2A3

716. UDP-Glucuronosyltransferase (UGT) ER (lithocholic acid)
   Uridine diphosphate glucuronic acid + Lithocholic acid → Uridine 5'-diphosphate + "Lithocholic acid-3glucuronide, CDCA-3G"  (endoplasmic reticulum)
   Genes: UGT2B7 or UGT2A1 or UGT2A3

717. Lithocholic acid sulfotransferase
   Phosphoadenosine phosphosulfate + Lithocholic acid → Hydrogen Ion + "Adenosine 3',5'-diphosphate" + Lithocholic acid 3-sulfate  (cytosol)
   Genes: SULT2A1

718. Bile Acid-CoA:Amino Acid N-Acyltransferase, EC 2.3.1.65
   Taurine + Chenodeoxycholoyl-CoA ⇌ Coenzyme A + Taurochenodesoxycholic acid  (cytosol)
   Genes: BAAT

719. Choloyl Coenzyme A:Glycine N-Choloyltransferase Bile Acid Biosynthesis, EC 2.3.1.65
   Glycine + Choloyl-CoA ⇌ Coenzyme A + Glycocholic acid  (cytosol)
   Genes: BAAT

720. UDP-Glucuronosyltransferase (UGT) cytosolic (lithocholic acid)
   Uridine diphosphate glucuronic acid + Lithocholic acid → Uridine 5'-diphosphate + "Lithocholic acid-24glucuronide, CDCA-24G"  (cytosol)
   Genes: UGT1A3 or UGT2B7 or UGT2A1 or UGT2A3

721. UDP-Glucuronosyltransferase (UGT) cytosolic (lithocholic acid)
   Uridine diphosphate glucuronic acid + Lithocholic acid → Uridine 5'-diphosphate + "Lithocholic acid-3glucuronide, CDCA-3G"  (cytosol)
   Genes: UGT2B7 or UGT2A1 or UGT2A3

722. Xanthosine-5-Phosphate:Ammonia Ligase (AMP-Forming), EC 6.3.4.1
   Ammonia + Adenosine triphosphate + Xanthylic acid → 2 Hydrogen Ion + Adenosine monophosphate + Pyrophosphate + Guanosine monophosphate  (cytosol)
   Genes: GMPS

723. Bile Acid-CoA:Amino Acid N-Acyltransferase, EC 2.3.1.65
   Taurine + Chenodeoxycholoyl-CoA ⇌ Coenzyme A + Taurochenodesoxycholic acid  (cytosol)
   Genes: BAAT

724. Taurochenodeoxycholic acid 6alpha-hydroxylase
   Oxygen + NADPH + Taurochenodesoxycholic acid → Water + NADP + Taurohyocholate  (cytosol)
   Genes: CYP3A4

725. Taurochenodeoxycholic acid sulfotransferase
   Phosphoadenosine phosphosulfate + Taurochenodesoxycholic acid → Hydrogen Ion + "Adenosine 3',5'-diphosphate" + Taurochenodeoxycholic acid 3-sulfate  (cytosol)
   Genes: SULT2A1

726. Palmitoyl Coenzyme A Hydrolase
   Water + Propionyl-CoA → Hydrogen Ion + Coenzyme A + Propionic acid  (mitochondrion)
   Genes: ACOT2 or ACOT7

727. UDP-Glucuronosyltransferase (UGT) cytosolic (lithocholic acid)
   Uridine diphosphate glucuronic acid + Lithocholic acid → Uridine 5'-diphosphate + "Lithocholic acid-24glucuronide, CDCA-24G"  (cytosol)
   Genes: UGT1A3 or UGT2B7 or UGT2A1 or UGT2A3

728. UDP-Glucuronosyltransferase (UGT) ER (lithocholic acid)
   Uridine diphosphate glucuronic acid + Lithocholic acid → Uridine 5'-diphosphate + "Lithocholic acid-24glucuronide, CDCA-24G"  (endoplasmic reticulum)
   Genes: UGT1A3 or UGT2B7 or UGT2A1 or UGT2A3

729. UDP-Glucuronosyltransferase (UGT) cytosolic (lithocholic acid)
   Uridine diphosphate glucuronic acid + Lithocholic acid → Uridine 5'-diphosphate + "Lithocholic acid-3glucuronide, CDCA-3G"  (cytosol)
   Genes: UGT2B7 or UGT2A1 or UGT2A3

730. UDP-Glucuronosyltransferase (UGT) ER (lithocholic acid)
   Uridine diphosphate glucuronic acid + Lithocholic acid → Uridine 5'-diphosphate + "Lithocholic acid-3glucuronide, CDCA-3G"  (endoplasmic reticulum)
   Genes: UGT2B7 or UGT2A1 or UGT2A3

731. Lithocholic acid sulfotransferase
   Phosphoadenosine phosphosulfate + Lithocholic acid → Hydrogen Ion + "Adenosine 3',5'-diphosphate" + Lithocholic acid 3-sulfate  (cytosol)
   Genes: SULT2A1

732. Propionyl Coenzyme A C2-Trimethyltridecanoyltransferase
   Oxygen + Coenzyme A + "3a,7a-Dihydroxy-5b-cholestanoyl-CoA" → Water + Propionyl-CoA + Chenodeoxycholoyl-CoA  (cytosol)

733. Palmitoyl Coenzyme A Hydrolase
   Water + Propionyl-CoA → Hydrogen Ion + Coenzyme A + Propionic acid  (mitochondrion)
   Genes: ACOT2 or ACOT7

734. Cytochrome P450 27, EC 1.14.13.15
   Oxygen + Hydrogen Ion + NADPH + Cholesterol → Water + NADP + 27-Hydroxycholesterol  (mitochondrion)
   Genes: CYP27A1

735. Propionyl Coenzyme A C2-Trimethyltridecanoyltransferase
   Oxygen + Coenzyme A + "3a,7a-Dihydroxy-5b-cholestanoyl-CoA" → Water + Propionyl-CoA + Chenodeoxycholoyl-CoA  (cytosol)

736. "Transport of Bile Acid, Tauroursodeoxycholate, Active Transport"
   Water [cytosol] + Adenosine triphosphate [cytosol] + Tauroursodeoxycholate [cytosol] → Hydrogen Ion [cytosol] + ADP [cytosol] + Phosphate [cytosol] + Tauroursodeoxycholate [extracellular space]
   Genes: ABCB11 or ABCC3 or ABCC11

737. Xanthosine-5-Phosphate:Ammonia Ligase (AMP-Forming), EC 6.3.4.1
   Ammonia + Adenosine triphosphate + Xanthylic acid → 2 Hydrogen Ion + Adenosine monophosphate + Pyrophosphate + Guanosine monophosphate  (cytosol)
   Genes: GMPS

738. Very-Long-Chain-Fatty-Acid Coenzyme A Ligase, EC 6.2.1.7
   Coenzyme A + Adenosine triphosphate + "3a,7a,12a-Trihydroxy-5b-cholestanoic acid" → Adenosine monophosphate + Pyrophosphate + "(25R)-3alpha,7alpha,12alpha-Trihydroxy-5beta-cholestan-26-oyl-CoA"  (compartment x)
   Genes: SLC27A2

739. "Acyl-Coenzyme A Dehydrogenase Family, Member 9 Bile Acid Biosynthesis"
   Oxygen + "(25R)-3alpha,7alpha,12alpha-Trihydroxy-5beta-cholestan-26-oyl-CoA" → Hydrogen peroxide + "3a,7a,12a-Trihydroxy-5b-cholest-24-enoyl-CoA"  (compartment x)
   Genes: ACAD9

740. " (24R, 25R)-3Alpha, 7Alpha, 12Alpha, 24-Tetrahydroxy-5Beta-Cholestanoyl- Coenzyme A Hydro-Lyase Bile Acid Biosynthesis"
   Water + "3a,7a,12a-Trihydroxy-5b-cholest-24-enoyl-CoA" → "3a,7a,12a,24-Tetrahydroxy-5b-cholestanoyl-CoA"  (compartment x)
   Genes: HSD17B4

741. Hydroxysteroid (17-Beta) Dehydrogenase 4 Bile Acid Biosynthesis
   NAD + "3a,7a,12a,24-Tetrahydroxy-5b-cholestanoyl-CoA" → Hydrogen Ion + NADH + "3a,7a,12a-Trihydroxy-5b-24-oxocholestanoyl-CoA"  (compartment x)
   Genes: HSD17B4

742. Peroxisomal Thiolase 2, EC 2.3.1.176
   Coenzyme A + "3a,7a,12a-Trihydroxy-5b-24-oxocholestanoyl-CoA" → Choloyl-CoA + Propionyl-CoA  (compartment x)
   Genes: SCP2

743. Choloyl Coenzyme A:Glycine N-Choloyltransferase Bile Acid Biosynthesis, EC 2.3.1.65
   Taurine + Choloyl-CoA ⇌ Coenzyme A + Taurocholic acid  (cytosol)
   Genes: BAAT

744. Xanthosine-5-Phosphate:Ammonia Ligase (AMP-Forming), EC 6.3.4.1
   Ammonia + Adenosine triphosphate + Xanthylic acid → 2 Hydrogen Ion + Adenosine monophosphate + Pyrophosphate + Guanosine monophosphate  (cytosol)
   Genes: GMPS

745. Transport of Bile Acid, Tauroursodeoxycholate, Active Transport (Kidney)
   Water [cytosol] + Adenosine triphosphate [cytosol] + Tauroursodeoxycholate [cytosol] → Hydrogen Ion [cytosol] + ADP [cytosol] + Phosphate [cytosol] + Tauroursodeoxycholate [bcK]
   Genes: ABCB11 or ABCC3 or ABCC11

746. Transport of Bile Acid, Glycoursodeoxycholate, Active Transport (Kidney)
   Water [cytosol] + Adenosine triphosphate [cytosol] + Glycoursodeoxycholic acid [cytosol] → Hydrogen Ion [cytosol] + ADP [cytosol] + Phosphate [cytosol] + Glycoursodeoxycholic acid [bcK]
   Genes: ABCB11 or ABCC3 or ABCC11

747. UDP-Glucuronosyltransferase (UGT) ER (hyodeoxycholic acid)
   Uridine diphosphate glucuronic acid + Hyodesoxycholic Acid → Hydrogen Ion + Uridine 5'-diphosphate + "Hyodeoxycholic acid-6glucuronide, HDCA-6G"  (endoplasmic reticulum)
   Genes: UGT2B7

748. UDP-Glucuronosyltransferase (UGT) (hyodeoxycholic acid)
   Uridine diphosphate glucuronic acid + Hyodesoxycholic Acid → Hydrogen Ion + Uridine 5'-diphosphate + "Hyodeoxycholic acid-24glucuronide, HDCA-24G"  (endoplasmic reticulum)
   Genes: UGT1A3

749. UDP-Glucuronosyltransferase (UGT) cytosolic ((24S)-24-Hydroxycholesterol)
   Uridine diphosphate glucuronic acid + 24-Hydroxycholesterol → Uridine 5'-diphosphate + (24S)-24-Hydroxycholesterol-24glucuronide  (cytosol)
   Genes: UGT2B7

750. UDP-Glucuronosyltransferase (UGT) ER (hyodeoxycholic acid)
   Uridine diphosphate glucuronic acid + Hyodesoxycholic Acid → Hydrogen Ion + Uridine 5'-diphosphate + "Hyodeoxycholic acid-6glucuronide, HDCA-6G"  (endoplasmic reticulum)
   Genes: UGT2B4 or UGT2B7

751. UDP-Glucuronosyltransferase (UGT) (hyodeoxycholic acid)
   Uridine diphosphate glucuronic acid + Hyodesoxycholic Acid → Hydrogen Ion + Uridine 5'-diphosphate + "Hyodeoxycholic acid-24glucuronide, HDCA-24G"  (endoplasmic reticulum)
   Genes: UGT1A3

752. UDP-Glucuronosyltransferase (UGT) cytosolic ((24S)-24-Hydroxycholesterol)
   Uridine diphosphate glucuronic acid + 24-Hydroxycholesterol → Uridine 5'-diphosphate + (24S)-24-Hydroxycholesterol-24glucuronide  (cytosol)
   Genes: UGT2B7

753. (24S)-24-Hydroxycholesterol-24glucuronide sulfotransferase
   Phosphoadenosine phosphosulfate + (24S)-24-Hydroxycholesterol-24glucuronide → Hydrogen Ion + "Adenosine 3',5'-diphosphate" + (24S)-24-Hydroxycholesterol-24glucuronide 3-sulfate  (cytosol)
   Genes: SULT2A1

754. (24S)-24-Hydroxycholesterol sulfotransferase
   Phosphoadenosine phosphosulfate + 24-Hydroxycholesterol → Hydrogen Ion + "Adenosine 3',5'-diphosphate" + (24S)-24-Hydroxycholesterol 3-sulfate  (cytosol)
   Genes: SULT2A1

755. "Cholest-5-Ene-3Beta, 7Alpha-Diol 3Beta-Dehydrogenase", EC 1.1.1.181
   NAD + "(24S)-7Alpha,24-Dihydroxycholesterol" → Hydrogen Ion + NADH + "7Alpha,24-Dihydroxycholest-4-En-3-One"  (cytosol)
   Genes: HSD3B7

756. Cholate Coenzyme A Ligase, EC 6.2.1.7
   Adenosine triphosphate + Coenzyme A + TetraHCA → Water + Adenosine monophosphate + Pyrophosphate + 25(R)Tetrahca Coenzyme A  (cytosol)
   Genes: SLC27A5 or SLC27A2

757. Alpha-Methylacyl Coenzyme A Racemase, EC 5.1.99.4
   25(R)Tetrahca Coenzyme A → "3a,7a,12a,24-Tetrahydroxy-5b-cholestanoyl-CoA"  (compartment x)
   Genes: AMACR

758. Bile Acid-CoA:Amino Acid N-Acyltransferase
   Adenosine triphosphate + Glycine + Lithocholic acid → Hydrogen Ion + Adenosine monophosphate + Pyrophosphate + Lithocholic acid glycine conjugate  (cytosol)
   Genes: BAAT

759. UDP-Glucuronosyltransferase (UGT) cytosolic (deoxycholic acid)
   Uridine diphosphate glucuronic acid + Deoxycholic acid → Uridine 5'-diphosphate + Deoxycholic acid 3-glucuronide  (cytosol)
   Genes: UGT2B7 or UGT2A1

760. UDP-Glucuronosyltransferase (UGT) cytosolic (deoxycholic acid)
   Uridine diphosphate glucuronic acid + Deoxycholic acid → Uridine 5'-diphosphate + "Deoxycholic acid-24glucuronide, CDA-24G"  (cytosol)
   Genes: UGT2B7 or UGT2A1

761. Taurochenodeoxycholic acid 6alpha-hydroxylase
   NADPH + Oxygen + Taurochenodesoxycholic acid → Water + NADP + Taurohyocholate  (cytosol)
   Genes: CYP3A4

762. Cholic acid sulfotransferase
   Cholic acid + Phosphoadenosine phosphosulfate → Hydrogen Ion + "Adenosine 3',5'-diphosphate" + Cholic acid 3-sulfate  (cytosol)
   Genes: SULT2A1

763. Chenodeoxycholic acid 6alpha-hydroxylase
   Hydrogen Ion + NADPH + Oxygen + Chenodeoxycholic acid → Water + NADP + Hyocholic acid  (cytosol)
   Genes: CYP3A4

764. UDP-Glucuronosyltransferase (UGT) cytosolic (hyocholic acid)
   Uridine diphosphate glucuronic acid + Hyocholic acid → Uridine 5'-diphosphate + "Hyocholic acid-6glucuronide, HCA-6G"  (cytosol)
   Genes: UGT2B4 or UGT2B7

765. UDP-Glucuronosyltransferase (UGT) cytosolic (hyocholic acid)
   Uridine diphosphate glucuronic acid + Hyocholic acid → Uridine 5'-diphosphate + "Hyocholic acid-24glucuronide, HCA-24G"  (cytosol)
   Genes: UGT2B7 or UGT2A1 or UGT2A3

766. Lithocholic acid 1beta-hydroxylase, EC 1.14.13.97
   2 Hydrogen Ion + NADPH + Oxygen + Lithocholic acid → Water + NADP + Hyodesoxycholic Acid  (cytosol)
   Genes: CYP3A4

767. UDP-Glucuronosyltransferase (UGT) cytosolic (hyodeoxycholic acid)
   Uridine diphosphate glucuronic acid + Hyodesoxycholic Acid → Hydrogen Ion + Uridine 5'-diphosphate + "Hyodeoxycholic acid-6glucuronide, HDCA-6G"  (cytosol)
   Genes: UGT2B7 or UGT2A1

768. 3-dehydro-lithocholic acid formation
   Hydrogen Ion + NADPH + Oxygen + Lithocholic acid → 2 Water + NADP + 3-dehydro-Lithocholate  (cytosol)
   Genes: CYP3A4

769. 3-dehydro-deoxycholic acid formation
   Hydrogen Ion + NADPH + Oxygen + Deoxycholic acid → 2 Water + NADP + 3-dehydro-Deoxycholate  (cytosol)
   Genes: CYP3A4

770. 3-dehydrocholic acid formation
   Hydrogen Ion + NADPH + Oxygen + Cholic acid → 2 Water + NADP + "3-Dehydrocholic acid; 3oxo-7alpha,12alpha-Dihydroxy-5beta-cholan-24-oic acid"  (cytosol)
   Genes: CYP3A4

771. 3-dehydro-chenodehydroxycholic acid formation
   Hydrogen Ion + NADPH + Oxygen + Chenodeoxycholic acid → 2 Water + NADP + 3-Dehydrochenodeoxychollyc acid; 7oxo-3alpha-hydroxy-5beta-cholan-24-oic acid  (cytosol)
   Genes: CYP3A4

772. UDP-Glucuronosyltransferase (UGT) cytosolic (hyodeoxycholic acid)
   Uridine diphosphate glucuronic acid + Hyodesoxycholic Acid → Hydrogen Ion + Uridine 5'-diphosphate + "Hyodeoxycholic acid-24glucuronide, HDCA-24G"  (cytosol)
   Genes: UGT2A1

773. Deoxycholic acid sulfotransferase
   Deoxycholic acid + Phosphoadenosine phosphosulfate → Hydrogen Ion + "Adenosine 3',5'-diphosphate" + Deoxycholic acid 3-sulfate  (cytosol)
   Genes: SULT2A1

774. Lithocholic acid sulfotransferase
   Lithocholic acid + Phosphoadenosine phosphosulfate → Hydrogen Ion + "Adenosine 3',5'-diphosphate" + Lithocholic acid 3-sulfate  (cytosol)
   Genes: SULT2A1

775. Ursodeoxycholic acid sulfotransferase
   Ursodeoxycholic acid + Phosphoadenosine phosphosulfate → Hydrogen Ion + "Adenosine 3',5'-diphosphate" + Ursodeoxycholic acid 3-sulfate  (cytosol)
   Genes: SULT2A1

776. Taurocholic acid sulfotransferase
   Taurocholic acid + Phosphoadenosine phosphosulfate → Hydrogen Ion + "Adenosine 3',5'-diphosphate" + Taurocholic acid 3-sulfate  (cytosol)
   Genes: SULT2A1

777. Taurochenodeoxycholic acid sulfotransferase
   Taurochenodesoxycholic acid + Phosphoadenosine phosphosulfate → Hydrogen Ion + "Adenosine 3',5'-diphosphate" + Taurochenodeoxycholic acid 3-sulfate  (cytosol)
   Genes: SULT2A1

778. Taurodeoxycholic acid sulfotransferase
   Phosphoadenosine phosphosulfate + Taurodeoxycholic acid → Hydrogen Ion + "Adenosine 3',5'-diphosphate" + Taurodeoxycholic acid 3-sulfate  (cytosol)
   Genes: SULT2A1

779. Tauroursodeoxycholic acid sulfotransferase
   Phosphoadenosine phosphosulfate + Tauroursodeoxycholate → Hydrogen Ion + "Adenosine 3',5'-diphosphate" + Tauroursodeoxycholic acid 3-sulfate  (cytosol)
   Genes: SULT2A1

780. Glycocholic acid sulfotransferase
   Glycocholic acid + Phosphoadenosine phosphosulfate → Hydrogen Ion + "Adenosine 3',5'-diphosphate" + Glycocholic acid 3-sulfate  (cytosol)
   Genes: SULT2A1

781. Glycodeoxycholic acid sulfotransferase
   Phosphoadenosine phosphosulfate + Deoxycholic acid glycine conjugate → Hydrogen Ion + "Adenosine 3',5'-diphosphate" + Glycodeoxycholic acid 3-sulfate  (cytosol)
   Genes: SULT2A1

782. Glycoursodeoxycholic acid sulfotransferase
   Phosphoadenosine phosphosulfate + Glycoursodeoxycholic acid → Hydrogen Ion + "Adenosine 3',5'-diphosphate" + Glycoursodeoxycholic acid 3-sulfate  (cytosol)
   Genes: SULT2A1

783. UDP-Glucuronosyltransferase (UGT) (chenodeoxycholic acid)
   Uridine diphosphate glucuronic acid + Chenodeoxycholic acid → Uridine 5'-diphosphate + "Chenodeoxycholic acid-24glucuronide, CDCA-24G"  (endoplasmic reticulum)
   Genes: UGT1A3 or UGT2A1 or UGT2A3

784. UDP-Glucuronosyltransferase (UGT) ER (chenodeoxycholic acid)
   Uridine diphosphate glucuronic acid + Chenodeoxycholic acid → Uridine 5'-diphosphate + "Chenodeoxycholic acid-3glucuronide, CDCA-3G"  (endoplasmic reticulum)
   Genes: UGT2B7 or UGT2A1 or UGT2A3

785. UDP-Glucuronosyltransferase (UGT) cytosolic (lithocholic acid)
   Uridine diphosphate glucuronic acid + Lithocholic acid → Uridine 5'-diphosphate + "Lithocholic acid-24glucuronide, CDCA-24G"  (cytosol)
   Genes: UGT1A3 or UGT2B7 or UGT2A1 or UGT2A3

786. UDP-Glucuronosyltransferase (UGT) ER (lithocholic acid)
   Uridine diphosphate glucuronic acid + Lithocholic acid → Uridine 5'-diphosphate + "Lithocholic acid-24glucuronide, CDCA-24G"  (endoplasmic reticulum)
   Genes: UGT1A3 or UGT2B7 or UGT2A1 or UGT2A3

787. UDP-Glucuronosyltransferase (UGT) cytosolic (lithocholic acid)
   Uridine diphosphate glucuronic acid + Lithocholic acid → Uridine 5'-diphosphate + "Lithocholic acid-3glucuronide, CDCA-3G"  (cytosol)
   Genes: UGT2B7 or UGT2A1 or UGT2A3

788. UDP-Glucuronosyltransferase (UGT) ER (lithocholic acid)
   Uridine diphosphate glucuronic acid + Lithocholic acid → Uridine 5'-diphosphate + "Lithocholic acid-3glucuronide, CDCA-3G"  (endoplasmic reticulum)
   Genes: UGT2B7 or UGT2A1 or UGT2A3

789. UDP-Glucuronosyltransferase (UGT) ER (hyodeoxycholic acid)
   Uridine diphosphate glucuronic acid + Hyodesoxycholic Acid → Uridine 5'-diphosphate + Hydrogen Ion + "Hyodeoxycholic acid-6glucuronide, HDCA-6G"  (endoplasmic reticulum)
   Genes: UGT2B7 or UGT2A1

790. UDP-Glucuronosyltransferase (UGT) (hyodeoxycholic acid)
   Uridine diphosphate glucuronic acid + Hyodesoxycholic Acid → Uridine 5'-diphosphate + Hydrogen Ion + "Hyodeoxycholic acid-24glucuronide, HDCA-24G"  (endoplasmic reticulum)
   Genes: UGT2A1

791. UDP-Glucuronosyltransferase (UGT) ER (deoxycholic acid)
   Uridine diphosphate glucuronic acid + Deoxycholic acid → Uridine 5'-diphosphate + Deoxycholic acid 3-glucuronide  (endoplasmic reticulum)
   Genes: UGT2B7 or UGT2A1

792. UDP-Glucuronosyltransferase (UGT) ER (deoxycholic acid)
   Uridine diphosphate glucuronic acid + Deoxycholic acid → Uridine 5'-diphosphate + "Deoxycholic acid-24glucuronide, CDA-24G"  (endoplasmic reticulum)
   Genes: UGT2B7 or UGT2A1

793. UDP-Glucuronosyltransferase (UGT) ER (hyocholic acid)
   Uridine diphosphate glucuronic acid + Hyocholic acid → Uridine 5'-diphosphate + "Hyocholic acid-6glucuronide, HCA-6G"  (endoplasmic reticulum)
   Genes: UGT2B4 or UGT2B7

794. UDP-Glucuronosyltransferase (UGT) (hyocholic acid)
   Uridine diphosphate glucuronic acid + Hyocholic acid → Uridine 5'-diphosphate + "Hyocholic acid-24glucuronide, HCA-24G"  (endoplasmic reticulum)
   Genes: UGT2B7 or UGT2A1 or UGT2A3

795. UDP-Glucuronosyltransferase (UGT) cytosolic (cholic acid)
   Cholic acid + Uridine diphosphate glucuronic acid → Uridine 5'-diphosphate + "Cholic acid-24glucuronide, CA-24G"  (cytosol)
   Genes: UGT2A1

796. UDP-Glucuronosyltransferase (UGT) (cholic acid)
   Uridine diphosphate glucuronic acid + Cholic acid → Uridine 5'-diphosphate + "Cholic acid-24glucuronide, CA-24G"  (endoplasmic reticulum)
   Genes: UGT2A1

797. Glycine N-Choloyltransferase
   Glycine + Chenodeoxycholoyl-CoA ⇌ Coenzyme A + Chenodeoxycholic acid glycine conjugate  (cytosol)
   Genes: BAAT

798. Glycochenodeoxycholic acid sulfotransferase
   Phosphoadenosine phosphosulfate + Chenodeoxycholic acid glycine conjugate → Hydrogen Ion + "Adenosine 3',5'-diphosphate" + Glycochenodeoxycholic acid 3-sulfate  (cytosol)
   Genes: SULT2A1

799. "Transport of Bile Acid, Tauroursodeoxycholate, Active Transport"
   Water [cytosol] + Adenosine triphosphate [cytosol] + Tauroursodeoxycholate [cytosol] → Hydrogen Ion [cytosol] + ADP [cytosol] + Phosphate [cytosol] + Tauroursodeoxycholate [extracellular space]
   Genes: ABCB11 or ABCC3 or ABCC11

800. "Transport of Bile Acid, Glycoursodeoxycholate, Active Transport"
   Water [cytosol] + Adenosine triphosphate [cytosol] + Glycoursodeoxycholic acid [cytosol] → Hydrogen Ion [cytosol] + ADP [cytosol] + Phosphate [cytosol] + Glycoursodeoxycholic acid [extracellular space]
   Genes: ABCB11 or ABCC3 or ABCC11

801. Palmitoyl Coenzyme A Hydrolase, EC 3.1.2.27
   Water + Chenodeoxycholoyl-CoA → Hydrogen Ion + Coenzyme A + Chenodeoxycholic acid  (cytosol)
   Genes: ACOT6 or ACOT1 or BAAT

802. UDP-Glucuronosyltransferase (UGT) cytosolic (chenodeoxycholic acid)
   Uridine diphosphate glucuronic acid + Chenodeoxycholic acid → Uridine 5'-diphosphate + "Chenodeoxycholic acid-3glucuronide, CDCA-3G"  (cytosol)
   Genes: UGT2B7 or UGT2A1 or UGT2A3

803. UDP-Glucuronosyltransferase (UGT) cytosolic (chenodeoxycholic acid)
   Uridine diphosphate glucuronic acid + Chenodeoxycholic acid → Uridine 5'-diphosphate + "Chenodeoxycholic acid-24glucuronide, CDCA-24G"  (cytosol)
   Genes: UGT1A3 or UGT2A1 or UGT2A3

804. UDP-Glucuronosyltransferase (UGT) ER (hyodeoxycholic acid)
   Uridine diphosphate glucuronic acid + Hyodesoxycholic Acid → Hydrogen Ion + Uridine 5'-diphosphate + "Hyodeoxycholic acid-6glucuronide, HDCA-6G"  (endoplasmic reticulum)
   Genes: UGT2A3

805. UDP-Glucuronosyltransferase (UGT) (hyodeoxycholic acid)
   Uridine diphosphate glucuronic acid + Hyodesoxycholic Acid → Hydrogen Ion + Uridine 5'-diphosphate + "Hyodeoxycholic acid-24glucuronide, HDCA-24G"  (endoplasmic reticulum)
   Genes: UGT2A3

806. Propanoyl Coenzyme A:Acetyl Coenzyme A C-Acyltransferase Bile Acid Biosynthesis
   4 Hydrogen Ion + Chenodeoxycholoyl-CoA + Propionyl-CoA → Coenzyme A + Water + "3a,7a-Dihydroxy-5b-cholestanoyl-CoA"  (compartment x)
   Genes: (ACAA2 and HADHB) or (HADHB and ACAA1)

807. Propionyl Coenzyme A C2-Trimethyltridecanoyltransferase, EC 2.3.1.154
   Coenzyme A + Oxygen + "3a,7a-Dihydroxy-5b-cholestanoyl-CoA" → Water + Chenodeoxycholoyl-CoA + Propionyl-CoA  (compartment x)
   Genes: SCP2

808. RE2626M
   Water + NADP + "3a,7a,12a-Trihydroxy-5b-cholestan-26-al" ⇌ 2 Hydrogen Ion + NADPH + "3a,7a,12a-Trihydroxy-5b-cholestanoic acid"  (mitochondrion)
   Genes: CYP27A1

809. Aldehyde Dehydrogenase (NAD+)
   2 Hydrogen Ion + NADH + "3a,7a,12a-Trihydroxy-5b-cholestanoic acid" → Water + NAD + "3a,7a,12a-Trihydroxy-5b-cholestan-26-al"  (mitochondrion)
   Genes: ALDH2 or ALDH1B1 or ALDH7A1

810. "Acyl-Coenzyme A Oxidase 2, Branched Chain"
   0.5 Oxygen + FADH + "3a,7a-Dihydroxy-5b-cholest-24-enoyl-CoA" → FAD + "3a,7a,12a-Trihydroxy-5b-cholestanoyl-CoA"  (compartment x)
   Genes: ACOX2

811. Hydroxysteroid (17-Beta) Dehydrogenase 4
   2 Hydrogen Ion + Oxygen + "3a,7a,12a-Trihydroxy-5b-cholestanoyl-CoA" + 2 NADPH → "3a,7a-Dihydroxy-5b-cholest-24-enoyl-CoA" + 3 Water + 2 NADP  (compartment x)
   Genes: HSD17B4

812. Propanoyl Coenzyme A:Acetyl Coenzyme A C-Acyltransferase Bile Acid Biosynthesis
   4 Hydrogen Ion + Chenodeoxycholoyl-CoA + Propionyl-CoA → Coenzyme A + Water + "3a,7a-Dihydroxy-5b-cholestanoyl-CoA"  (compartment x)
   Genes: (ACAA2 and HADHB) or (HADHB and ACAA1)

813. Propionyl Coenzyme A C2-Trimethyltridecanoyltransferase, EC 2.3.1.154
   Coenzyme A + Oxygen + "3a,7a-Dihydroxy-5b-cholestanoyl-CoA" → Water + Chenodeoxycholoyl-CoA + Propionyl-CoA  (compartment x)
   Genes: SCP2

814. Propanoyl Coenzyme A:Acetyl Coenzyme A C-Acyltransferase Bile Acid Biosynthesis
   4 Hydrogen Ion + Chenodeoxycholoyl-CoA + Propionyl-CoA → Coenzyme A + Water + "3a,7a-Dihydroxy-5b-cholestanoyl-CoA"  (compartment x)
   Genes: (ACAA2 and HADHB) or (HADHB and ACAA1)

815. Propionyl Coenzyme A C2-Trimethyltridecanoyltransferase, EC 2.3.1.154
   Coenzyme A + Oxygen + "3a,7a-Dihydroxy-5b-cholestanoyl-CoA" → Water + Chenodeoxycholoyl-CoA + Propionyl-CoA  (compartment x)
   Genes: SCP2

816. "5-Beta-Cholestane-3-Alpha, 7-Alpha, 12-Alpha-Triol 27-Hydroxylase", EC 1.14.13.15
   Oxygen + Hydrogen Ion + NADPH + "5-b-Cholestane-3a ,7a ,12a-triol" → Water + NADP + 27-Deoxy-5b-cyprinol  (mitochondrion)
   Genes: CYP27A1

817. "5-Beta-Cholestane-3-Alpha, 7-Alpha, 12-Alpha-Triol 27-Hydroxylase"
   NADP + 27-Deoxy-5b-cyprinol → Hydrogen Ion + NADPH + "3Alpha,7Alpha,12Alpha-Trihydroxy-5Beta-Cholestan-26-Al"  (mitochondrion)
   Genes: CYP27A1

818. "5-Beta-Cytochrome P450, Family 27, Subfamily A, Polypeptide 1", EC 1.14.13.15
   Oxygen + Hydrogen Ion + NADPH + "3a,7a-Dihydroxy-5b-cholestane" → Water + NADP + "3 alpha,7 alpha,26-Trihydroxy-5beta-cholestane"  (mitochondrion)
   Genes: CYP27A1

819. "5-Beta-Cytochrome P450, Family 27, Subfamily A, Polypeptide 1"
   Oxygen + Hydrogen Ion + NADPH + "3 alpha,7 alpha,26-Trihydroxy-5beta-cholestane" → 2 Water + NADP + "3a,7a-Dihydroxy-5b-cholestan-26-al"  (mitochondrion)
   Genes: CYP27A1

820. Cytochrome P450 27, EC 1.14.13.15
   Oxygen + NADPH + "3a,7a-Dihydroxy-5b-cholestan-26-al" → Water + NADP + "3a,7a-Dihydroxycoprostanic acid"  (mitochondrion)
   Genes: CYP27A1

821. RE1807M
   Water + NADP + "3a,7a-Dihydroxy-5b-cholestan-26-al" ⇌ 2 Hydrogen Ion + NADPH + "3a,7a-Dihydroxycoprostanic acid"  (mitochondrion)
   Genes: CYP27A1

822. RE1804M
   NAD + "3 alpha,7 alpha,26-Trihydroxy-5beta-cholestane" ⇌ Hydrogen Ion + NADH + "3a,7a-Dihydroxy-5b-cholestan-26-al"  (mitochondrion)
   Genes: CYP27A1

823. "5-Beta-Cholestane-3-Alpha, 7-Alpha, 12-Alpha-Triol 27-Hydroxylase", EC 1.14.13.15
   Oxygen + NADPH + "3Alpha,7Alpha,12Alpha-Trihydroxy-5Beta-Cholestan-26-Al" → Water + NADP + "3a,7a,12a-Trihydroxy-5b-cholestanoic acid"  (mitochondrion)
   Genes: CYP27A1

824. RE2626M
   Water + NADP + "3a,7a,12a-Trihydroxy-5b-cholestan-26-al" ⇌ 2 Hydrogen Ion + NADPH + "3a,7a,12a-Trihydroxy-5b-cholestanoic acid"  (mitochondrion)
   Genes: CYP27A1

825. Aldehyde Dehydrogenase (NAD+)
   2 Hydrogen Ion + NADH + "3a,7a,12a-Trihydroxy-5b-cholestanoic acid" → Water + NAD + "3a,7a,12a-Trihydroxy-5b-cholestan-26-al"  (mitochondrion)
   Genes: ALDH2 or ALDH1B1 or ALDH7A1

826. RE1803C, EC 1.14.13.17
   Oxygen + Hydrogen Ion + NADPH + 27-Hydroxycholesterol → Water + NADP + "7-a,27-Dihydroxycholesterol"  (cytosol)

827. RE2626C
   Water + NADP + "3a,7a,12a-Trihydroxy-5b-cholestan-26-al" ⇌ 2 Hydrogen Ion + NADPH + "3a,7a,12a-Trihydroxy-5b-cholestanoic acid"  (cytosol)

828. Aldehyde Dehydrogenase (NAD+)
   2 Hydrogen Ion + NADH + "3a,7a,12a-Trihydroxy-5b-cholestanoic acid" ⇌ Water + NAD + "3a,7a,12a-Trihydroxy-5b-cholestan-26-al"  (cytosol)
   Genes: ALDH9A1 or ALDH3A1

829. Cholesterol 25-Hydroxylase, EC 1.14.99.38
   Oxygen + Hydrogen Ion + NADPH + Cholesterol → Water + NADP + 27-Hydroxycholesterol  (cytosol)
   Genes: CH25H

830. "Acyl-Coenzyme A Oxidase 2, Branched Chain"
   0.5 Oxygen + FADH + "3a,7a-Dihydroxy-5b-cholest-24-enoyl-CoA" → FAD + "3a,7a,12a-Trihydroxy-5b-cholestanoyl-CoA"  (compartment x)
   Genes: ACOX2

831. Hydroxysteroid (17-Beta) Dehydrogenase 4
   2 Hydrogen Ion + Oxygen + 2 NADPH + "3a,7a,12a-Trihydroxy-5b-cholestanoyl-CoA" → 3 Water + 2 NADP + "3a,7a-Dihydroxy-5b-cholest-24-enoyl-CoA"  (compartment x)
   Genes: HSD17B4

832. "Acyl-Coenzyme A Oxidase 2, Branched Chain"
   0.5 Oxygen + FADH + "3a,7a-Dihydroxy-5b-cholest-24-enoyl-CoA" → FAD + "3a,7a,12a-Trihydroxy-5b-cholestanoyl-CoA"  (compartment x)
   Genes: ACOX2

833. Hydroxysteroid (17-Beta) Dehydrogenase 4
   2 Hydrogen Ion + Oxygen + 2 NADPH + "3a,7a,12a-Trihydroxy-5b-cholestanoyl-CoA" → 3 Water + 2 NADP + "3a,7a-Dihydroxy-5b-cholest-24-enoyl-CoA"  (compartment x)
   Genes: HSD17B4

834. "Acyl-Coenzyme A Oxidase 2, Branched Chain"
   0.5 Oxygen + FADH + "3a,7a-Dihydroxy-5b-cholest-24-enoyl-CoA" → FAD + "3a,7a,12a-Trihydroxy-5b-cholestanoyl-CoA"  (compartment x)
   Genes: ACOX2

835. Hydroxysteroid (17-Beta) Dehydrogenase 4
   2 Hydrogen Ion + Oxygen + 2 NADPH + "3a,7a,12a-Trihydroxy-5b-cholestanoyl-CoA" → 3 Water + 2 NADP + "3a,7a-Dihydroxy-5b-cholest-24-enoyl-CoA"  (compartment x)
   Genes: HSD17B4